AGORA2 Escherichia coli TW15901: Exchange/demand reaction
Organism: Escherichia coli TW15901
575 reactions and 103 genes.

- ATP + H2O -> ADP + H+ + phosphate in the cytosol. Demand for ATP, Cytosolic, no gene assigned.
- -> DNA replication in the cytosol. DNA replication, encoded by BD75_RS21155 and BD75_RS03580 and unknown genes and BD75_RS07080 and BD75_RS02345 and BD75_RS10710 and BD75_RS06865 and BD75_RS16160 and BD75_RS03085 and BD75_RS03590 and BD75_RS20015 and BD75_RS09890 and BD75_RS07035 and BD75_RS03575 and BD75_RS15180 and unknown gene and (BD75_RS0123340 or BD75_RS01755) and unknown gene and BD75_RS19325 and unknown gene.
- -> Protein biosynthesis in the cytosol. Protein biosynthesis, encoded by BD75_RS05755 and BD75_RS05565 and BD75_RS06870 and BD75_RS09000 and BD75_RS06385 and (BD75_RS05775 or BD75_RS20800) and BD75_RS05765 and BD75_RS09015 and BD75_RS05685 and BD75_RS17740 and BD75_RS05745 and BD75_RS05735 and BD75_RS05710 and BD75_RS03570 and BD75_RS03935 and BD75_RS05795 and BD75_RS05690 and BD75_RS13575 and BD75_RS09955 and BD75_RS05680 and BD75_RS13190 and BD75_RS05785 and BD75_RS02130 and BD75_RS06070 and BD75_RS04495 and BD75_RS01000 and BD75_RS0124675 and BD75_RS00730 and BD75_RS19315 and unknown gene and BD75_RS0122405 and BD75_RS06280 and BD75_RS05730 and BD75_RS09440 and BD75_RS21225 and BD75_RS05670 and BD75_RS05695 and BD75_RS05760 and BD75_RS04500 and BD75_RS05675 and BD75_RS21915 and BD75_RS02125 and BD75_RS05705 and BD75_RS05825 and BD75_RS01005 and BD75_RS05750 and BD75_RS06065 and BD75_RS03940 and BD75_RS05720 and unknown gene and BD75_RS17535 and BD75_RS13200 and BD75_RS11225 and unknown gene and BD75_RS02120 and BD75_RS05725 and BD75_RS05780 and BD75_RS13195 and BD75_RS01010 and BD75_RS05740 and BD75_RS05560 and BD75_RS21135 and BD75_RS12400 and BD75_RS0123275 and BD75_RS05700 and (BD75_RS20795 or BD75_RS02340) and (BD75_RS07680 or BD75_RS01410) and BD75_RS05715 and BD75_RS12450 and BD75_RS06285 and BD75_RS05355 and BD75_RS08585 and BD75_RS13185 and BD75_RS0124670 and BD75_RS13180 and unknown gene and BD75_RS19745.
- -> RNA transcription in the cytosol. RNA transcription, encoded by unknown gene and BD75_RS02115 and BD75_RS06915 and BD75_RS05790 and BD75_RS02110 and BD75_RS06860 and BD75_RS09175 and unknown gene and BD75_RS06365 and unknown gene and BD75_RS09010 and BD75_RS0124905 and BD75_RS10235.
Boundary reactions, cytosol, leaves the system: 4-Hydroxy-benzyl alcohol; 5-deoxyribose; 5-Methylthio-D-ribose; S-Adenosyl-4-methylthio-2-oxobutanoate; glycolaldehyde; Hydroquinone; Sodium; Biotin; 5-Deoxyadenosine; glycine betaine; KDO(2)-lipid IV(A) with laurate; [ThiS protein].
Boundary reactions, cytosol, both ways: 4,5-dihydroxy-2,3-pentanedione; Produced biomass; Peptidoglycan polymer (n-1 subunits); 5,6-Dimethylbenzimidazole; Sulfur; Thiocarboxy-[ThiS protein].
Boundary reactions, extracellular space, both ways: 1,5-Diaminopentane; 1-hydroxy S-ibuprofen; 1-hydroxy S-ibuprofen-glucuronide; 1-OH-midazolam-glucuronide; 1-OH-midazolam; 2-Dehydro-3-deoxy-D-gluconate; 2-Demethylmenaquinone 8; 2-hydroxy-atorvastatin-acid / ortho-hydroxy-atorvastatin acid; 2-hydroxy-atorvastatin-acyl-glucuronide; 2-hydroxy-atorvastatin-lactone / ortho-hydroxy-atorvastatin lactone; 2-hydroxy-atorvastatin-lactone-glucuronide; 2-hydroxy-S-ibuprofen; 2-hydroxy S-ibuprofen-glucuronide; 2-Hydroxyphenylacetate; 2-Oxobutanoate; 2-Hydroxycarbamazepine; 2-Hydroxy Carbamazepine Glucuronide; 2-Hydroxymetronidazole; 2-Hydroxymetronidazole Glucuronide; (3,4-dihydroxyphenyl)acetate; L-dopa; 3-hydroxy S-ibuprofen; 3-hydroxy S-ibuprofen-glucuronide; 3-Hydroxyphenylacetate; 3-methoxy-acetaminophen; 3-Hydroxycarbamazepine; 3-Hydroxy Carbamazepine Glucuronide; 3-Hydroxydesloratadine; 3-Hydroxydesloratadine Glucuronide; 3-Hydroxy N-Desethylamiodarone (3-Hydroxy_MDEA) (M8); 3-Hydroxy N-Desethylamiodarone Glucuronide (3-Hydroxy_MDEA_Glc) (M15); 3-Hydroxymorphinan; 3-Hydroxymorphinan O-Glucuronide; 4-Aminobutanoate; 4-Aminobenzoate; 4-Dehydroxytempol; 4-Dehydroxytempol 1-O-Glucuronide; 4-OH-midazolam-glucuronide; 4-Hydroxydiclofenac; 4-Hydroxydiclofenac Glucuronide; 4-Hydroxybenzyl Ketoprofen; 4-Hydroxybenzyl Ketoprofen Glucuronide; 4-Hydroxy Levamisole (M1); 4-Hydroxy Levamisole Glucuronide; 4-Hydroxymethamphetamine; 4-Hydroxymethamphetamine Glucuronide; 4-Hydroxypropanolol; 4-Hydroxypropranolol Glucuronide; 4-Hydroxytriazolam; 4-Hydroxy Triazolam Glucuronide; 4-Hydroxyvoriconazole; 4-Hydroxyvoriconazole Glucuronide; 4-OH-midazolam; 5-Aminosalicylic Acid (Mesalamine); 5-Fluorouracil; 5-Methyltetrahydrofolate; 5-Hydroxy-Sulfapyridine; 5-Hydroxy-Sulfapyridine-O-Glucuronide; 5-hydroxy-fluvastatin; 5-hydroxy-fluvastatin-glucuronide; 6-beta-OH-gliclazide; 6-beta-OH-gliclazide-glucuronide; 6-hydroxy-fluvastatin; 6-hydroxy-fluvastatin-glucuronide; 7-Aminoclonazepam; 7-beta-OH-gliclazide; 7-beta-OH-gliclazide-glucuronide; 7-Dehydrochenodeoxycholate; 3alpha,12alpha-Dihydroxy-7-oxo-5beta-cholanate; 7-hydroxy-Efavirenz; 7-hydroxy-Efavirenz Glucuronide; 8,14-Dihydroxyefavirenz; 8,14-Dihydroxyefavirenz Glucuronide; 8-hydroxy-Efavirenz; 8-hydroxy-Efavirenz Glucuronide; chenodeoxycholate; L-cysteate(1-); N-Hydroxylated Phenacetin; N-Hydroxylated Phenacetin Glucuronide; R-6-Hydroxywarfarin; R-6-Hydroxywarfarin Glucuronate; R-7-Hydroxywarfarin; R-7-Hydroxy Warfarin Glucuronate; R-8-Hydroxywarfarin; R-8-Hydroxywarfarin Glucuronate; S-4-Hydroxywarfarin; S-4-Hydroxywarfarin Glucuronate; S-6-Hydroxywarfarin; S-6-Hydroxywarfarin Glucuronate; Acetate; N-Acetyl-5-Aminosalicylic Acid; Acetyl 4-Aminobenzoylglycine; Acetyl 4-Aminobenzoylglycine Glucuronide; Acetaldehyde; N-acetyl-D-glucosamine; N-Acetylisoniazid; acetaminophen/ paracetamol; Acetaminophen Glucuronide; Acetaminophen glucuronide; Adenosine; Adenosylcobalamin; 2-Oxoglutarate; D-alanine; L-alanine; L-alanyl-L-aspartate; L-alanyl-L-glutamine; L-alanyl-L-glutamate; L-alanylglycine; L-alanyl-L-histidine; L-alanyl-L-leucine; L-alanyl-L-threonine; Allantoin; 4-Hydroxyalprazolam; 4-Hydroxyalprazolam Glucuronide; Alpha-Hydroxyalprazolam; Alpha-Hydroxyalprazolam Glucuronide; Desmethylalfentanil (AM14); Desmethylalfentanil Glucuronide (AM14 Glucuronide); AM1c (cyclosporine); AM1c-glucuronide (cyclosporine); N-(4-Hydroxyphenyl)Propanamide (AM5); N-(4-Hydroxyphenyl)Propanamide Glucuronide (AM5 Glucuronide); Desmethylnoralfentanil (AM6); Desmethylnoralfentanil Glucuronide (AM6 Glucuronide); Amiodarone; Carboxylamiodarone (M12); Carboxylamiodarone Glucuronide (M19); Amiodarone Glucuronide (M16); 4-Aminobenzoylglycine; 4-Aminobenzoylglycine Glucuronide; Oxidation Product Of M3 M6; Amantadine M6 Glucuronide; 7-Amino Nitrozepam; L-arabinose; Arbutin; L-arginine; L-asparagine; arsenite; arsenate; L-aspartate; atorvastatin-acid; atorvastatin-acyl-glucuronide / G2; atorvastatin-ether-glucuronide -G1; atorvastatin-lactone; atorvastatin-lactone-ether-glucuronide / G3; (Bis-(P-Hydroxyphenyl)-Pyridyl-2-Methane; Bis-(P-Hydroxy-Phenyl)-Pyridyl-2-Methane Glucuronide; BILR 355; BILR M10; BILR M12.
Boundary reactions, extracellular space, both ways: BILR M14; BILR M15; BILR M16; BILR M7; Bosentan; Bosentan Glucuronide; Biotin; butanesulfonate; benzoate; Benzoic Acid Glucuronide; Benzamide; calcium(2+); S-carboxy ibuprofen; S-carboxy ibuprofen glucuronide; Cob(I)alamin; Cob(II)alamin; Carbamazepine; Carbamazepine Glucuronide; Cadmium; CD6168; CD6168 Glucuronide; L-cysteinylglycine; Chloramphenicol; Chloramphenicol 3-Glucuronide; Choline; Cholate; Citrate; Chloride; Celecoxib; Carboxycelecoxib; Carboxycelecoxib Glucuronide; Celecoxib Glucuronide; Clopidogrel Carboxylic Acid; Clopidogrel Acyl-Beta-D-Glucuronide; Carbon dioxide; Co2+; L-Carnitine; cerivastatin-M1; cerivastatin-M23; cytosine; crotonobetaine; Cu2+; cerivastatin-M1-glucuronide; cerivastatin-M23-glucuronide; Cyanate; Cytidine; Clonazepam; Deaminated Amiodarone (M5); Deaminated Amiodarone Glucuronide (M14); 2-deoxyadenosine; Diclofenac; Diclofenac Acyl Glucuronide; Deoxycytidine; Di-N-Desethylamiodarone (DDEA); Di-N-Desethylamiodarone Glucuronide Conjugate (DDEA_Glc); Desmethylastemizole; Desmethylastemozole Glucuronide; Gemcitabine; 2,2-Difluorodeoxyuridine; Deoxyguanosine; 2,3-dihydroxicinnamic acid; 3-(2,3-Dihydroxyphenyl)propanoate; Digoxin; Digoxin 16-Glucuronide; Deoxyinosine; Deleobuvir; Deleobuvir Glucuronide; Dimethylamine; Dimethyl sulfide; Dimethyl sulfoxide; 5-O-Desmethyl Donepezil; 6-O-Desmethyldonepezil; Donepezil Metabolite M11; Donepezil Metabolite M12; Donepezil Metabolite M13; Donepezil Metabolite M14; Donepezil Metabolite M9; Etravarine Dihydroxylated (M4, M5, M6); Etravarine Dihydroxylated Glucuronide; Dihydroxyvoriconazole; Dihydroxyvoriconazole Glucuronide; Dopamine; 2-deoxy-D-ribose; Deoxyuridine; Dextrorphan; Dextrorphan O-Glucuronide; Efavirenz; Efavirenz Glucuronide; Eltrombopag; Eltrombopag Glucuronide (M2); Eltrombopag M3 (Glucuronide Conjugate); Eltrombopag M4 (Glucuronide Conjugate); Estradiol c; 17beta-estradiol 3-glucosiduronic acid; Estriol c; 16-Glucuronide-estriol; Estrone cytosol; estrone 3-glucosiduronic acid; Ethanolamine; ethanesulfonate; Ethanol; Ezetimibe; Ezetimibe Glucuronide; formaldehyde; 5-Fluorocytosine; Fe2+; Fe3+; Ferrichrome; Folate; Formate; D-Fructose; D-Fructuronate; L-Fucose 1-phosphate; Fumarate; fluvastatin; fluvstatin-glucuronide; des-isopropyl-dihydro-fluvastatin-tetranor; des-isopropyl-dihydro-fluvastatin-tetranor-glucuronide; D-Glucose 6-phosphate; D-Galactose; D-Galactarate; D-Galactonate; galactitol; D-Galacturonate; D-Glucosamine; gamma-butyrobetaine; glucuronide-conjugate of 3-methoxy-acetaminophen; D-glucose; D-gluconate; D-glucarate(2-); D-glucuronate; L-glutamine; Galantamine; Galantamine Glucuronide; L-glutamate; Glycine; Glycyl-L-asparagine; Glycyl-L-aspartate; glycine betaine; Glycerol; Glycerol 3-phosphate; Gly-Cys; Glycyl-L-glutamine; Glycyl-L-glutamate; Glycylleucine; Glycyl-L-methionine; Glycylphenylalanine; Glycylproline; Glycyl-L-tyrosine; Gemfibrozil.
Boundary reactions, extracellular space, both ways: Gemfibrozil 1-O-Beta-Glucuronide; Gemfibrozil M1 (4-Ring Hydroxylated Metabolite); Gemfibrozil M2 (Benzyl Alcohol Metabolite); Gemfibrozil M3 (Benzoic Acid Metabolite); M3 Glucuronide; M2 Glucuronide; M1 Glucuronide; Guanosine; glucuronide-thiomethyl-acetaminophen conjugate; proton; Hydrogen; Water; Hexadecanoate (n-C16:0); hexanesulfonate; Hg2+; L-histidine; Hesperetin; Hesperetin 3,7-Diglucuronide; Hesperetin 3-O-Glucuronide (Aglycone Of Hesperidin); Hesperetin 3-O-Sulfate; Hesperetin 3-O-Glucuronide 7-Sulfate; Hesperetin 7-O-Glucuronide (Aglycone Of Hesperidin); Hesperetin 7-O-Sulfate; Hesperetin 7-O-Glucuronide 3-Sulfate; Hypoxanthine; ibuprofen-S; ibuprofen acyl glucuronide; L-Idonate; L-isoleucine; Indomethacin; Indomethacin Glucuronide; indole-3-acetate; Indole; Inosine; Indinavir; Indanyl Glucuronide M1; Isethionic acid; Isoniazid; Isosorbide 5-Mononitrate; Isosorbide 5-Mononitrate 2-Beta-D-Glucuronide; potassium; Ketoprofen (2-(3-Benzoylphenyl)Propionic Acid); Ketoprofen Glucuronide; D-lactate; L-lactate; Lactulose; Lactose; L-leucine; Losartan-E3174/ losartan-M6; Losartan; Losartan-N1-glucuronide; Losartan-M4 (glucuronide derivative); Losartan-N2-glucuronide / Losartan-M7; L-lysine; L-malate; Maltose; Maltohexaose; maltotriose; D-Mannose; D-Mannose 6-phosphate; mannotriose (beta-1,4); Midazolam; Midazolam Glucuronide; Midazolam-Glucuronide; Melibiose; methanol; D-Methionine; L-methionine; L-methionyl-L-alanine; L-methionine-R-sulfoxide; L-Methionine Sulfoxide; magnesium; Misonidazole; Misonidazole Glucuronide; Mn2+; D-Mannitol; 3-(n-Morpholino)Propanesulfonic Acid; Menaquinone 7; Menaquinone 8; Morphine; Morphine 3-Glucuronide; Morphine 6-Glucuronide; methanesulfonate; Metronidazole; Metronidazole Beta-D-Glucuronide; Sodium; Nicotinate; Nicotinamide; Nitrosochloramphenicol; Ammonium; NMN; Nitrite; Nitrate; Nisoldipine (M5); Nisoldipine (M5) Glucuronide; Norverapamil; Norverapamil Glucuronide; Nitrazepam, Benzalin, Neozepam; O2; octadecanoate (n-C18:0); O-Desmethylepigalantamine; O-Desmethylepigalantamine Glucuronide; O-Desmethylgalantamine; O-Desmethylgalantamine Glucuronide; Etravarine Monohydroxylated (M1, M2, M3); Etravarine Monohydroxylated Glucuronide (M7); P-Hydroxyphenobarbital; Phenobarbital O-Glucuronide; Ornithine; phenylacetate; Lead; p-Cresol; L-phenylalanine; Protoheme; p-hydroxyphenylpropionic acid; 3-(3-Hydroxyphenyl)Propionate Glucuronide; Phenacetin Glucuronide; hydrogenphosphate; Pimelate; (R)-Pantothenate; Propionate; Diphosphate; Phenylpropanoate; L-proline; Probenecid; Probenecid Acyl Beta-D-Glucuronide; Prontosil; Prontosil Glucuronide; Propranolol; Propranolol Glucuronide; Paroxetine Mi; Paroxetine Mii; Paroxetine Mii Glucuronide; Paroxetine Mi Glucuronide; Putrescine; pitavastatin; pitavastatin-glucuronide; pravastatin; pravastatin glucuronide; Pyridoxamine; Pyridoxal; Pyridoxine; Ubiquinone-8; R406; Lactam N-Glucuronide Of R406; R529; Glucuronide R529; R788 (Fostamatinib); Regorafenib; regorafenib-N-ß-glucuronide.
Boundary reactions, extracellular space, both ways: Repaglinide; Repaglinide Acyl-Beta-D-Glucuronide; D-ribose; Riboflavin; L-Rhamnose; SKF 104557 (N-Despropyl Ropinirole); SKF 104557 Carbamyl Glucuronide; SKF 96990; SKF 96990 Glucuronide; Hydroxy Ropinirole; SKF 89124 Glucuronide; rosuvastatin; rosuvastatin-glucuronide; Salicin; Sb-611855 (Intermediate Of M3); Sb_Y (Intermediate Of M4); D-glucitol; SCH 488128; SCH 57871; SCH 57871 Glucuronide; selenate; selenite; D-serine; L-serine; Nw 1689 (N-Dealkylated Safinamide); Nw 1689 Acyl Glucuronide; Sulfathiazole; Sulfathiazole Glucuronide; Siroheme; simvastatin-acyl-glucuronide; 2-Sulfamoylacetylphenol; 2-Sulfamoylacetylphenol Glucuronide; simvastatin dihydroxy acid form; SN-38; SN38 glucuronide; sulfate; Spermidine; Sulfinpyrazone; Sulfinpyrazone Glucuronide; Sulfinpyrazone Sulfone; Sulfinpyrazone Sulfone Glucuronide; Sitagliptin; Sitagliptin M3 (Ether Glucuronide Conjugate Of A Hydroxylated Derivative); Sitagliptin M4 (N-Carbomyl Glucuronide Conjugate); Succinate; Sucrose; sulfoacetate; D-Tagaturonate; N-(2-Methyl-3-Chlorophenyl)-Anthranilic Acid; Taurine; Troglitazone; Troglitazone Glucuronide; 5,6,7,8-Tetrahydrofolate; Thiamin; L-threonine; thiomethyl-sulphoxide-conjugate-acetaminophen; Thymidine; Tolfenamic Acid; Tolfenamic Acid 1A; Tolfenamic Acid 1B; Tolfenamic Acid 1X; Tolfenamic Acid 2; Tolfenamic Acid 2A; Tolfenamic Acid 3; Tolfenamic Acid 4; N-(2-Hydroxymethyl-3-Chlorophenyl)-Anthranilic Acid; N-(2-Hydroxymethyl-3-Chloro-4-Hydroxyphenyl)-Anthranilic Acid; N-(2-Formyl-3-Chlorophenyl) Anthranilic Acid; N-(2-Methyl-3- Chloro-4-Hydroxyphenyl)-Anthranilic Acid; Tolfenamic Acid M4A; N-(2-Methyl-3-Chloro-5-Hydroxyphenyl)-Anthranilic Acid; Tolfenamic Acid M5A; Tolfenamic Acid M5B; N-(2-Carboxy-3-Chlorophenyl)-Anthranilic Acid; N-(2-Methyl-3-Chloro-4-Metoxyphenyl)-Anthranilic Acid; Telmisartan; Telmisartan Glucuronide; trimethylamine; thiomethyl-conjugate-acetaminophen; Trimethylamine N-oxide; Tolcapone; Tolcapone N-Acetyl Amino Metabolite; Tolcapone N-Acetyl Amino Glucuronide; Tolcapone Amine Derivative; Tolcapone Amine Glucuronide; Tolcapone 3-Beta-D-Glucuronide; Tempol 1-O-Glucuronide And 4-O-Glucoside; Tempol 4-O-Glucoside; Tempol 4-O-Glucuronide; Tempol Hydroxylamine; Trehalose; L-tryptophan; thiomethyl-sulphoxide-acetaminophen-glucuronide; thiosulfate(2-); tetradecanoate (n-C14:0); L-tyrosine; uracil; Uridine; L-valine; Xanthine; xanthosine; aldehydo-D-xylose; Zinc.